One subsystem of 1196160.3 (emmamglass/PATHGENN), a genome-scale metabolic model of Listeria monocytogenes serotype 4b str. 81-0592: 74 reactions and 89 genes.
The model file names no subsystems; reactions are grouped by the subsystem or pathway that their identifiers have in BiGG, VMH, KEGG or MetaCyc, so a group may be only a fragment of its pathway.
The model names genes by KEGG entries, such as apm:HIMB5_00008340. These are probably homologs, not this organism's own genes.

- ATP => PPi + cAMP + H+ in the cytosol. Adenylate Cyclase, Nucleus (EC 4.6.1.1), encoded by apm:HIMB5_00008340 or mlg:CWB41_11695 or ter:Tery_3412 or lfs:HFV01_24045 or cap:CLDAP_05270 or bof:FQV39_14725 or mmic:RN08_1798 or arp:NIES39_E02730 or teh:GKE56_07695 or puv:PUV_17270 or len:LEP3755_10520 or aba:Acid345_2395.
- H2O + cAMP => AMP + H+ in the cytosol. Adenosine 3',5'-Phosphate 5'-Nucleotidohydrolase, Nucleus (EC 3.1.4.17, 3.1.4.53), encoded by ccoh:SAMEA4530647_0482 or mmil:sm9_0626 or halg:HUG10_17610 or fsy:FsymDg_3445 or nic:DSQ20_08145.
- GTP => cGMP + PPi + H+ in the cytosol. Guanylate Cyclase, Nucleus (EC 4.6.1.1, 4.6.1.2), encoded by apm:HIMB5_00008340 or mlg:CWB41_11695 or ter:Tery_3412 or lfs:HFV01_24045 or cap:CLDAP_05270 or bof:FQV39_14725 or mmic:RN08_1798 or arp:NIES39_E02730 or teh:GKE56_07695 or puv:PUV_17270 or len:LEP3755_10520 or aba:Acid345_2395.
- H2O + AMP => Adenosine + Phosphate in the cytosol. 5'-Nucleotidase (EC 3.1.3.5), encoded by lmf:LMOf2365_0148 or pdh:B9T62_01610 or bck:BCO26_2186.
- Phosphate + Adenosine <=> Adenine + Ribose 1-phosphate in the cytosol. Purine Nucleoside Phosphorylase (EC 2.4.2.1), encoded by lmo:lmo1856 or lmf:LMOf2365_1983.
- Adenine + deoxyribose-1-phosphate => Phosphate + Deoxyadenosine in the cytosol. Deoxyadenosine:orthophosphate ribosyltransferase (EC 2.4.2.1), encoded by lmo:lmo1856 or lmf:LMOf2365_1983.
- ATP + Deoxyadenosine <=> ADP + H+ + dAMP in the cytosol. ATP:deoxyadenosine 5'-phosphotransferase (EC 2.7.1.76), encoded by ldl:LBU_1779.
- dAMP + H2O => Deoxyadenosine + Phosphate in the cytosol. 2'-Deoxyadenosine 5'-monophosphate phosphohydrolase (EC 3.1.3.5), encoded by lmf:LMOf2365_0148 or pdh:B9T62_01610 or bck:BCO26_2186 or pam:PANA_2639.
- ATP + H+ + dAMP <=> ADP + dADP in the cytosol. Atp:Damp Phosphotransferase (EC 2.7.4.11, 2.7.4.3), encoded by lmf:LMOf2365_2584.
- dADP + Phosphoenolpyruvate + H+ <=> dATP + Pyruvate in the cytosol. dATP:pyruvate 2-O-phosphotransferase (EC 2.7.1.40), encoded by lmf:LMOf2365_1592.
- GDP + Phosphoenolpyruvate + H+ <=> Pyruvate + GTP in the cytosol. GTP:pyruvate 2-O-phosphotransferase (EC 2.7.1.40), encoded by lmf:LMOf2365_1592.
- Phosphoenolpyruvate + H+ + dGDP <=> Pyruvate + dGTP in the cytosol. dATP:pyruvate O2-phosphotransferase (EC 2.7.1.40), encoded by lmf:LMOf2365_1592.
- dGTP + H2O => PPi + 2 H+ + dGMP in the cytosol. 2'-Deoxyguanosine 5'-triphosphate diphosphohydrolase (EC 3.6.1.-, 3.6.1.19), encoded by lmf:LMOf2365_1248 or gct:GC56T3_0826 or ntr:B0W44_04475.
- dGMP + ATP + H+ <=> dGDP + ADP in the cytosol. Dgmp Phosphotransferase (EC 2.7.4.12, 2.7.4.8), encoded by lmt:LMRG_00974.
- GDP + trdrd <=> H2O + dGDP + trdox in the cytosol. 2'-Deoxyguanosine 5'-diphosphate:oxidized-thioredoxin (EC 1.17.4.1), encoded by lmf:LMOf2365_2186 or naa:Nps_03390 or lmo:lmo2155.
- ATP + dGDP <=> ADP + dGTP in the cytosol. Dgdp Phosphotransferase (EC 2.7.4.6), encoded by lmf:LMOf2365_1958.
- H2O + dGTP <=> Deoxyguanosine + H+ + Triphosphate in the cytosol. dGTP triphosphohydrolase (EC 3.1.5.1), encoded by lmf:LMOf2365_2636.
- ADP + trdrd <=> H2O + dADP + trdox in the cytosol. 2'-Deoxyadenosine 5'-diphosphate:oxidized-thioredoxin (EC 1.17.4.1), encoded by lmf:LMOf2365_2186 or naa:Nps_03390 or lmo:lmo2155.
- ATP + dADP <=> ADP + dATP in the cytosol. Dadp Phosphotransferase (EC 2.7.4.6), encoded by lmf:LMOf2365_1958.
- H2O + dGMP => Deoxyguanosine + Phosphate in the cytosol. 2'-Deoxyguanosine 5'-monophosphate phosphohydrolase (EC 3.1.3.5), encoded by lmf:LMOf2365_0148 or pdh:B9T62_01610 or bck:BCO26_2186 or pam:PANA_2639.
- PRPP + Adenine => PPi + AMP + H+ in the cytosol. ADENPRIBOSYLTRAN-RXN (EC 2.4.2.7, 2.4.2.8), encoded by syf:Synpcc7942_2454 or lmf:LMOf2365_1543.
- H2O + H+ + Adenine <=> NH3 + HYXN in the cytosol. Adenine aminohydrolase (EC 3.5.4.2), encoded by lmf:LMOf2365_1767.
- HYXN + Ribose 1-phosphate => Phosphate + Inosine in the cytosol. Inosine:Phosphate Alpha-D-Ribosyltransferase (EC 2.4.2.1, 2.4.2.15), encoded by lmo:lmo1856 or lmf:LMOf2365_1983.
- IMP + H2O <=> Inosine + Phosphate in the cytosol. 5'-AMP nucleotidase (EC 3.1.3.5, 3.1.3.99), encoded by lmf:LMOf2365_0148 or pdh:B9T62_01610 or bck:BCO26_2186.
- HYXN + deoxyribose-1-phosphate => Deoxyinosine + Phosphate in the cytosol. Deoxyinosine:orthophosphate ribosyltransferase (EC 2.4.2.1, 2.4.2.4), encoded by lmo:lmo1856 or lmf:LMOf2365_1983.
- PRPP + HYXN => PPi + H+ + IMP in the cytosol. Hypoxanthine Phosphoribosyltransferase (EC 2.4.2.8), encoded by lmf:LMOf2365_0230.
- GTP + L-Aspartate + IMP => Adenylosuccinate + Phosphate + GDP + 2 H+ in the cytosol. ADENYLOSUCCINATE-SYNTHASE-RXN (EC 6.3.4.4), encoded by lmf:LMOf2365_0065.
- Adenylosuccinate <=> AMP + Fumarate in the cytosol. 6-N-(1,2-dicarboxyethyl)AMP AMP-lyase (EC 4.3.2.2), encoded by lmf:LMOf2365_1798.
- SAICAR <=> Fumarate + AICAR in the cytosol. 6-N-(1,2-Dicarboxyethyl)Amp Amp-Lyase (EC 4.3.2.2), encoded by lmf:LMOf2365_1798.
- 10-Formyltetrahydrofolate + AICAR <=> FAICAR + Tetrahydrofolate in the cytosol. 10-Formyltetrahydrofolate:5'-phosphoribosyl-5-amino-4- (EC 2.1.2.3), encoded by lmf:LMOf2365_1790.
- 10-Formyltetrahydrofolate + GAR <=> H+ + Tetrahydrofolate + N-Formyl-GAR in the cytosol. Phosphoribosylglycinamide Formyltransferase (EC 2.1.2.2), encoded by lmf:LMOf2365_1791.
- H2O + ATP + L-Glutamine + N-Formyl-GAR => ADP + Phosphate + L-Glutamate + H+ + 5'-Phosphoribosylformylglycinamidine in the cytosol. Phosphoribosylformylglycinamidine Synthase (EC 6.3.5.3), encoded by tnr:Thena_1233 or hco:LOKO_01542.
- 5'-Phosphoribosylformylglycinamidine + ATP <=> AIR + ADP + Phosphate + H+ in the cytosol. Phosphoribosylformylglycinamidine Cyclo-Ligase (EC 6.3.3.1), encoded by lmf:LMOf2365_1792 or ruk:A4V00_16220 or clt:CM240_2724.
- ATP + H2CO3 + AIR => 5-phosphoribosyl-5-carboxyaminoimidazole + ADP + Phosphate + 2 H+ in the cytosol. 5-Amino-1-(5-Phospho-D-Ribosyl)Imidazole:Carbon-Dioxide Ligase (Adp-Forming) (EC 6.3.4.18), encoded by lmoz:LM1816_07472.
- FAICAR => H2O + IMP in the cytosol. IMP 1,2-hydrolase (decyclizing) (EC 2.1.2.3, 3.5.4.10), encoded by lmf:LMOf2365_1790.
- H2O + NAD + IMP <=> NADH + H+ + XMP in the cytosol. IMP dehydrogenase (EC 1.1.1.205), encoded by kcr:Kcr_1078 or halp:DOS48_04445 or lmf:LMOf2365_0150 or lmo:lmo2758.
- XMP + H2O => Xanthosine + Phosphate in the cytosol. Xanthosine 5'-Phosphate Phosphohydrolase (EC 3.1.3.5), encoded by lmf:LMOf2365_0148 or pdh:B9T62_01610 or bck:BCO26_2186.
- ATP + NH3 + XMP => PPi + AMP + 3 H+ + GMP in the cytosol. Gmp Synthetase (EC 6.3.4.1, 6.3.5.2), encoded by lpp:lpp2859 or lmf:LMOf2365_1110.
- ATP + H+ + GMP <=> ADP + GDP in the cytosol. Guanylate Kinase (EC 2.7.4.8), encoded by lmt:LMRG_00974.
- H2O + GMP <=> Guanosine + Phosphate in the cytosol. 5'-AMP nucleotidase (EC 3.1.3.5), encoded by lmf:LMOf2365_0148 or pdh:B9T62_01610 or bck:BCO26_2186.
- H2O + ATP + L-Glutamine + XMP => PPi + AMP + L-Glutamate + 3 H+ + GMP in the cytosol. GMP synthase (EC 6.3.5.2), encoded by lpp:lpp2859 or lmf:LMOf2365_1110.
- XAN + Ribose 1-phosphate => Phosphate + Xanthosine in the cytosol. Xanthosine:Orthophosphate Ribosyltransferase (EC 2.4.2.-, 2.4.2.1), encoded by lmo:lmo1856 or lmf:LMOf2365_1983.
- Guanine + Ribose 1-phosphate => Phosphate + Guanosine in the cytosol. Purine Nucleoside Phosphorylase (EC 2.4.2.1, 2.4.2.15), encoded by lmo:lmo1856 or lmf:LMOf2365_1983.
- XTP + H2O => PPi + 2 H+ + XMP in the cytosol. XTP pyrophosphohydrolase (EC 3.6.1.-, 3.6.1.19, 3.6.1.66), encoded by lmf:LMOf2365_1248 or gct:GC56T3_0826 or ntr:B0W44_04475.
- H2O + GTP => PPi + 2 H+ + GMP in the cytosol. GTP diphosphohydrolase (diphosphate-forming) (EC 3.6.1.19, 3.6.1.8), encoded by lmf:LMOf2365_1248 or gct:GC56T3_0826 or ntr:B0W44_04475.
- ADP + 2 H+ + Carbamoylphosphate => ATP + CO2 + NH3 in the cytosol. ATP:carbamate phosphotransferase (EC 2.7.2.2), encoded by lmf:LMOf2365_0048.
- Allantoate + H2O + 2 H+ <=> Ureidoglycine + CO2 + NH3 in the cytosol. Allantoate deiminase (EC 3.5.3.9), encoded by lmf:LMOf2365_0566.
- PPi + APS => Sulfate + ATP in the cytosol. Sulfate Adenylyltransferase (EC 2.7.7.4), encoded by nio:NITINOP_1277 or bsym:CIT39_26695 or dvn:HQ394_03370 or bsk:BCA52141_I1379 or fer:FNB15_04195 or pmob:HG718_01310.
- ATP + APS <=> ADP + 3-phosphoadenylylsulfate + H+ in the cytosol. Adenylylsulfate Kinase (EC 2.7.1.25), encoded by nio:NITINOP_1277 or bsym:CIT39_26695 or dvn:HQ394_03370 or bsk:BCA52141_I1379 or fer:FNB15_04195 or pmob:HG718_01310.
- ATP + GTP <=> Guanosine 5'-triphosphate,3'-diphosphate + AMP + 2 H+ in the cytosol. Gtp Diphosphokinase (EC 2.7.6.5), encoded by lmf:LMOf2365_1542 or lmo:lmo0967 or lmf:LMOf2365_0818.
- H2O + Guanosine 5'-triphosphate,3'-diphosphate => Phosphate + H+ + Guanosine 3',5'-bis(diphosphate) in the cytosol. Guanosine-5'-Triphosphate,3'-Diphosphate Pyrophosphatase (EC 3.6.1.11, 3.6.1.40), encoded by tav:G4V39_10830.
- Guanosine 3',5'-bis(diphosphate) + H2O => GDP + PPi in the cytosol. Guanosine-3',5'-bis(diphosphate) 3'-pyrophosphohydrolase (EC 3.1.7.2), encoded by bmd:BMD_2402 or lmf:LMOf2365_1542.
- H2O + ATP => ADP + Phosphate + H+ in the cytosol. 3.6.4.9-RXN (EC 3.6.1.15, 3.6.1.3, 3.6.1.5), encoded by aaxa:NCTC10138_00241 or cmq:B840_02390 or aft:BBF96_01750 or gmc:GY4MC1_1769 or saf:SULAZ_1426 or gps:C427_1952 or mmet:MCMEM_1083 or lmf:LMOf2365_1881 or kzo:NCTC404_01161.
- ADPribose + H2O => AMP + 2 H+ + ribose-5-phosphate in the cytosol. Adp-Ribose Pyrophosphatase (EC 3.6.1.-, 3.6.1.13, 3.6.1.21), encoded by lmf:LMOf2365_1995 or masy:DPH57_01655.
- XAN + PRPP => PPi + H+ + XMP in the cytosol. Xmp:Pyrophosphate Phosphoribosyltransferase (EC 2.4.2.22, 2.4.2.8), encoded by esg:EsVE80_15250 or lmo:lmo1885 or lmf:LMOf2365_0230.
- PRPP + Guanine => PPi + H+ + GMP in the cytosol. Diphosphate 5-Phospho-Alpha-D-Ribosyltransferase (EC 2.4.2.22, 2.4.2.7, 2.4.2.8), encoded by esg:EsVE80_15250 or lmo:lmo1885 or syf:Synpcc7942_2454 or lmf:LMOf2365_0230 or lmf:LMOf2365_1543.
- Guanine + deoxyribose-1-phosphate => Phosphate + Deoxyguanosine in the cytosol. Deoxyguanosine:orthophosphate ribosyltransferase (EC 2.4.2.1, 2.4.2.4), encoded by lmo:lmo1856 or lmf:LMOf2365_1983.
- 5-Amino-4-imidazolecarboxyamide + PRPP => AICAR + PPi + H+ in the cytosol. 1-(5'-Phosphoribosyl)-5-Amino-4-Imidazolecarboxamide:Pyrophosphate Phosphoribosyltransferase (EC 2.4.2.7), encoded by syf:Synpcc7942_2454 or lmf:LMOf2365_1543.
- ATP + APS => AppppA + Sulfate + H+ in the cytosol. APS:ATP adenylyltransferase (EC 2.7.7.53), encoded by mmal:CKJ54_13250.
- H2O + AppppA <=> 2 ADP in the cytosol. Bis(5'-Nucleosyl)-Tetraphosphatase (Symmetrical) (EC 3.6.1.41), encoded by saln:SALB1_2097.
- ATP + ADP => Phosphate + H+ + AppppA in the cytosol. ADP:ATP adenylyltransferase (EC 2.7.7.53), encoded by mmal:CKJ54_13250.
- Urate + NADH + O2 + H+ => 5-Hydroxyisourate + H2O + NAD in the cytosol. Urate,Nadh:Oxygen Oxidoreductase (5-Hydroxyisourate Forming) (EC 1.14.13.113), encoded by kgy:EHF36_08190.
- ATP + AMP + H+ <=> 2 ADP in the cytosol. Adenylokinase (EC 2.7.4.3), encoded by lmf:LMOf2365_2584.
- ATP + IDP <=> ADP + ITP in the cytosol. ATP:IDP phosphotransferase (EC 2.7.4.6), encoded by lmf:LMOf2365_1958.
- ITP + H2O => PPi + 2 H+ + IMP in the cytosol. Inosine 5'-triphosphate pyrophosphohydrolase (EC 3.6.1.-, 3.6.1.19, 3.6.1.8), encoded by lmf:LMOf2365_1248 or gct:GC56T3_0826 or ntr:B0W44_04475.
- =>. ATP:ADP phosphatransferase, encoded by lmf:LMOf2365_1958. Closed in the default model.
- ATP + GDP <=> ADP + GTP in the cytosol. Gdp Phosphotransferase (EC 2.7.4.6), encoded by lmf:LMOf2365_1958.
- dIDP + ATP <=> dITP + ADP in the cytosol. Atp:Didp Phosphotransferase (EC 2.7.4.6), encoded by lmf:LMOf2365_1958.
- dITP + H2O => dIMP + PPi + 2 H+ in the cytosol. 2'-Deoxyinosine-5'-triphosphate pyrophosphohydrolase (EC 3.6.1.-, 3.6.1.19), encoded by lmf:LMOf2365_1248 or gct:GC56T3_0826 or ntr:B0W44_04475.
- H2O + L-Glutamine + PRPP => PPi + L-Glutamate + H+ + 5-Phosphoribosylamine in the cytosol. Glutamine Ribosylpyrophosphate 5-Phosphate Amidotransferase (EC 2.4.2.14), encoded by lmn:LM5578_1968.
- 5-Phosphoribosylamine + ATP + Glycine => ADP + Phosphate + H+ + GAR in the cytosol. Phosphoribosylglycinamide Synthetase (EC 6.3.4.13), encoded by lmf:LMOf2365_1789.
- ApppA + H2O => ADP + AMP + H+ in the cytosol. Bis(5'-Adenosyl)-Triphosphatase (EC 3.6.1.29), encoded by kdi:Krodi_0287.
- 5'-Phosphoribosyl-4-carboxy-5-aminoimidazole => H+ + 5-phosphoribosyl-5-carboxyaminoimidazole in the cytosol. 5-carboxyamino-1-(5-phospho-D-ribosyl)imidazole carboxymutase (EC 5.4.99.18), encoded by lmf:LMOf2365_1800.
- ATP + L-Aspartate + 5'-Phosphoribosyl-4-carboxy-5-aminoimidazole => ADP + Phosphate + 2 H+ + SAICAR in the cytosol. Phosphoribosylaminoimidazole-Succinocarboxamide Synthetase (EC 6.3.2.6), encoded by lmf:LMOf2365_1797.

Genes: apm:HIMB5_00008340, mlg:CWB41_11695, ter:Tery_3412, lfs:HFV01_24045, cap:CLDAP_05270, bof:FQV39_14725, mmic:RN08_1798, arp:NIES39_E02730, teh:GKE56_07695, puv:PUV_17270, len:LEP3755_10520, aba:Acid345_2395, bmd:BMD_2402, lmf:LMOf2365_1542, lmt:LMRG_00974, lmf:LMOf2365_0148, pdh:B9T62_01610, bck:BCO26_2186, pam:PANA_2639, lmf:LMOf2365_1248, gct:GC56T3_0826, ntr:B0W44_04475, lmf:LMOf2365_0048, lmf:LMOf2365_0566, lmf:LMOf2365_1792, ruk:A4V00_16220, clt:CM240_2724, lmf:LMOf2365_1791, ccoh:SAMEA4530647_0482, mmil:sm9_0626, halg:HUG10_17610, fsy:FsymDg_3445, nic:DSQ20_08145, nio:NITINOP_1277, bsym:CIT39_26695, dvn:HQ394_03370, bsk:BCA52141_I1379, fer:FNB15_04195, pmob:HG718_01310, lmo:lmo0967, lmf:LMOf2365_0818, aaxa:NCTC10138_00241, cmq:B840_02390, aft:BBF96_01750, gmc:GY4MC1_1769, saf:SULAZ_1426, gps:C427_1952, mmet:MCMEM_1083, lmf:LMOf2365_1881, kzo:NCTC404_01161, lmf:LMOf2365_1592, lmf:LMOf2365_1995, masy:DPH57_01655, lpp:lpp2859, lmf:LMOf2365_1110, lmf:LMOf2365_2186, naa:Nps_03390, lmo:lmo2155, tnr:Thena_1233, hco:LOKO_01542, lmf:LMOf2365_1789, esg:EsVE80_15250, lmo:lmo1885, lmf:LMOf2365_0230, syf:Synpcc7942_2454, lmf:LMOf2365_1543, ldl:LBU_1779, lmf:LMOf2365_1790, lmf:LMOf2365_2636, lmf:LMOf2365_0065, lmo:lmo1856, lmf:LMOf2365_1983, kcr:Kcr_1078, halp:DOS48_04445, lmf:LMOf2365_0150, lmo:lmo2758, mmal:CKJ54_13250, lmf:LMOf2365_1767, kgy:EHF36_08190, lmf:LMOf2365_1798, lmf:LMOf2365_2584, saln:SALB1_2097, lmoz:LM1816_07472, lmf:LMOf2365_1958, lmn:LM5578_1968, tav:G4V39_10830, kdi:Krodi_0287, lmf:LMOf2365_1800, lmf:LMOf2365_1797

Subsystem: Purine metabolism